Polyprenyl Metabolism in an organism or community that the file does not name
Subsystem of SRR9275458.asm1 (Gibbons-Lab/2021_microbiome_course_data), a genome-scale metabolic model of an organism or community that the file does not name. It holds 8 reactions and 3 genes.
The model file names no subsystems; reactions are grouped by the subsystem or pathway that their identifiers have in BiGG, VMH, KEGG or MetaCyc, so a group may be only a fragment of its pathway.

1. HMEDS
   2-C-methyl-D-erythritol 2,4-cyclodiphosphate + 2 Reduced ferredoxin => 2 Oxidized ferredoxin + H2O + Hmbpp c  (cytosol)
   Genes: k141_25_270

2. HMEDR
   2 H+ + Hmbpp c + NADH => H2O + Isopentenyl diphosphate + NAD+  (cytosol)
   Genes: k141_25_171

3. DCPDPS
   Farnesyl diphosphate + 7 Isopentenyl diphosphate => (E,E,E,E,E,E,E,Z,Z) Decaprenyl diphosphate + 7 Diphosphate  (cytosol)

4. UDPDPS2
   (E,E,E,E,E,E,E,Z,Z) Decaprenyl diphosphate + Isopentenyl diphosphate + H+ => Diphosphate + Undecaprenyl diphosphate  (cytosol)
   Genes: k141_25_267

5. Decaprenyl synthase, EC 2.5.1.91
   Farnesyl diphosphate + 7 Isopentenyl diphosphate => All trans Decaprenyl diphosphate + 7 Diphosphate  (cytosol)
   Genes: k141_25_267

6. Undecaprenyl-diphosphate synthase
   All trans Decaprenyl diphosphate + Isopentenyl diphosphate + H+ => Diphosphate + Undecaprenyl diphosphate  (cytosol)
   Genes: k141_25_267

7. IPDPUDCT
   Geranylgeranyl diphosphate + 7 Isopentenyl diphosphate + H+ => 7 Diphosphate + Undecaprenyl diphosphate  (cytosol)
   Genes: k141_25_267

8. 2C-methyl-D-erythritol 2,4 cyclodiphosphate dehydratase
   2-C-methyl-D-erythritol 2,4-cyclodiphosphate + H+ => 1-hydroxy-2-methyl-2-(E)-butenyl 4-diphosphate + H2O  (cytosol)
   Genes: k141_25_270